One subsystem of Lactobacillus johnsonii pf01 (Tjmoutinho/Lactobacillus), a genome-scale metabolic model of Lactobacillus johnsonii pf01: 6 reactions and 4 genes.
The model file names no subsystems; reactions are grouped by the subsystem or pathway that their identifiers have in BiGG, VMH, KEGG or MetaCyc, so a group may be only a fragment of its pathway.

- L-Glutamate5-semialdehyde -> H2O + H+ + 1-Pyrroline-5-carboxylate in the cytosol. L-glutamate 5-semialdehyde dehydratase (spontaneous), no gene assigned.
- H2O + NADP + gamma-glutamyl-gamma-butyraldehyde -> NADPH + 2 H+ + gamma-Glutamyl-GABA in the cytosol. gamma-glutamyl-gamma aminobutyric acid dehydrogenase (EC 1.2.1.-), encoded by 1037411_._3_._peg_._683.
- H2O + N-Acetylornithine <-> Acetate + Ornithine in the cytosol. N2-Acetyl-L-ornithine amidohydrolase (EC 3.5.1.14, 3.5.1.16), encoded by 1037411_._3_._peg_._216.
- Ornithine + H+ -> CO2 + Putrescine in the cytosol. L-ornithine carboxy-lyase (putrescine-forming) (EC 4.1.1.17), encoded by 1037411_._3_._peg_._1468 or 1037411_._3_._peg_._689.
- H2O + NAD + 4-Aminobutanal -> NADH + 2 H+ + GABA in the cytosol. 4-aminobutanal:NAD+ 1-oxidoreductase (EC 1.2.1.-, 1.2.1.19, 1.2.1.3), encoded by 1037411_._3_._peg_._683.
- H2O + NAD + gamma-glutamyl-gamma-butyraldehyde -> NADH + 2 H+ + gamma-Glutamyl-GABA in the cytosol. rxn05126 (EC 1.2.1.-), encoded by 1037411_._3_._peg_._683.

Genes: 1037411_._3_._peg_._1468, 1037411_._3_._peg_._689, 1037411_._3_._peg_._683, 1037411_._3_._peg_._216

Subsystem: Arginine and proline metabolism